AGORA2 Rhodococcus erythropolis XP: Ascorbate and aldarate metabolism
Organism: Rhodococcus erythropolis XP
3 reactions and 2 genes.

1. L-Arabinonate hydro-lyase, EC 4.2.1.25
   L-Arabinonate ⇌ 2-Dehydro-3-deoxy-L-pentonate + Water  (cytosol)
   Genes: KEI_RS0106685
   MetaNetX MNXR7632

2. L-gulono-1,4-lactone oxidase (EC 1.1.3.8)
   L-ascorbate + proton ⇌ L-xylo-Hexulonolactone  (cytosol)
   Genes: KEI_RS0129980
   MetaNetX MNXR93671

3. L-gulono-1,4-lactone oxidase (EC 1.1.3.8)
   L-gulono-1,4-lactone + O2 → Hydrogen peroxide + L-xylo-Hexulonolactone  (cytosol)
   Genes: KEI_RS0129980
   MetaNetX MNXR5634

Genes: KEI_RS0106685, KEI_RS0129980